Pathway: Nucleotide metabolism - Aeromonas hydrophila ML09-119
KEGG pathway ahy01232
Organism: Aeromonas hydrophila ML09-119 (Prokaryotes > Bacteria > other Gammaproteobacteria > Aeromonas)
Projected from a reference pathway through KEGG orthologs, so not all of it need apply to this organism.
Class: Pathway map

[Deoxyribonucleotide biosynthesis, ADP/GDP/CDP/UDP => dATP/dGTP/dCTP/dUTP (module M00053, complete in this genome)]
1) ADP => dADP. dADP + Thioredoxin disulfide + H2O <=> Thioredoxin + ADP (R02017, EC 1.17.4.1). Catalysed by ribonucleoside-diphosphate reductase alpha chain: AHML_04420, AHML_11265; ribonucleoside-diphosphate reductase beta chain: nrdB (AHML_11260).
2) dADP <=> dATP. ATP + dADP <=> ADP + dATP (R01137, EC 2.7.4.6). Catalysed by nucleoside-diphosphate kinase: ndk (AHML_09685).
3) New starting compound: GDP => dGDP. dGDP + Thioredoxin disulfide + H2O <=> GDP + Thioredoxin (R02019, EC 1.17.4.1). Catalysed by ribonucleoside-diphosphate reductase alpha chain: AHML_04420, AHML_11265; ribonucleoside-diphosphate reductase beta chain: nrdB.
4) dGDP <=> dGTP. ATP + dGDP <=> ADP + dGTP (R01857, EC 2.7.4.6). Catalysed by nucleoside-diphosphate kinase: ndk.
5) New starting compound: CDP => dCDP. dCDP + Thioredoxin disulfide + H2O <=> Thioredoxin + CDP (R02024, EC 1.17.4.1). Catalysed by ribonucleoside-diphosphate reductase alpha chain: AHML_04420, AHML_11265; ribonucleoside-diphosphate reductase beta chain: nrdB.
6) dCDP <=> dCTP. ATP + dCDP <=> ADP + dCTP (R02326, EC 2.7.4.6). Catalysed by nucleoside-diphosphate kinase: ndk.
7) New starting compound: UDP <=> dUDP. dUDP + Thioredoxin disulfide + H2O <=> Thioredoxin + UDP (R02018, EC 1.17.4.1). Catalysed by ribonucleoside-diphosphate reductase alpha chain: AHML_04420, AHML_11265; ribonucleoside-diphosphate reductase beta chain: nrdB.
8) dUDP <=> dUTP. ATP + dUDP <=> ADP + dUTP (R02331, EC 2.7.4.6). Catalysed by nucleoside-diphosphate kinase: ndk.

[Pyrimidine deoxyribonucleotide biosynthesis, UDP => dTTP (module M00938, complete in this genome)]
1) UDP <=> dUDP. Reaction R02018 (AHML_04420, AHML_11265, nrdB), as in step 7 of module M00053.
2) dUDP <=> dUTP. Reaction R02331 (ndk), as in step 8 of module M00053.
3) dUTP => dUMP. dUTP + H2O <=> dUMP + Diphosphate (R02100, EC 3.6.1.23). Catalysed by dUTP diphosphatase: dut (AHML_00820).
4) dUMP => dTMP. dUMP + 5,10-Methylenetetrahydrofolate <=> Dihydrofolate + dTMP (R02101, EC 2.1.1.45). Catalysed by thymidylate synthase: thyA (AHML_03465).
5) dTMP => dTDP. ATP + dTMP <=> ADP + dTDP (R02094, EC 2.7.4.9). Catalysed by dTMP kinase: AHML_11655.
6) dTDP <=> dTTP. ATP + dTDP <=> ADP + dTTP (R02093, EC 2.7.4.6). Catalysed by nucleoside-diphosphate kinase: ndk.

[Guanine ribonucleotide biosynthesis, IMP => GDP,GTP (module M00050, complete in this genome)]
1) IMP => Xanthosine 5'-phosphate. IMP + NAD+ + H2O <=> Xanthosine 5'-phosphate + NADH + H+ (R01130, EC 1.1.1.205). Catalysed by IMP dehydrogenase: AHML_13000.
2) Xanthosine 5'-phosphate => GMP. ATP + Xanthosine 5'-phosphate + Ammonia <=> AMP + Diphosphate + GMP (R01230, EC 6.3.5.2). Catalysed by GMP synthase (glutamine-hydrolysing): guaA (AHML_12995). Alternatively: ATP + Xanthosine 5'-phosphate + L-Glutamine + H2O <=> AMP + Diphosphate + GMP + L-Glutamate (R01231, EC 6.3.5.2). Catalysed by GMP synthase (glutamine-hydrolysing): guaA.
3) GMP <=> GDP. ATP + GMP <=> ADP + GDP (R00332, EC 2.7.4.8). Catalysed by guanylate kinase: AHML_00185.
4) GDP <=> GTP. ATP + GDP <=> ADP + GTP (R00330, EC 2.7.4.6). Catalysed by nucleoside-diphosphate kinase: ndk.

[Pyrimidine ribonucleotide biosynthesis, UMP => UDP/UTP,CDP/CTP (module M00052, complete in this genome)]
1) UMP <=> UDP. ATP + UMP <=> ADP + UDP (R00158, EC 2.7.4.22). Catalysed by uridylate kinase: pyrH (AHML_06260).
2) UDP <=> UTP. ATP + UDP <=> ADP + UTP (R00156, EC 2.7.4.6). Catalysed by nucleoside-diphosphate kinase: ndk.
3) UTP => CTP. ATP + UTP + Ammonia <=> ADP + Orthophosphate + CTP (R00571, EC 6.3.4.2). Catalysed by CTP synthase: pyrG (AHML_04180). Alternatively: ATP + UTP + L-Glutamine + H2O <=> ADP + Orthophosphate + CTP + L-Glutamate (R00573, EC 6.3.4.2). Catalysed by CTP synthase: pyrG.
4) CTP <=> CDP. ATP + CDP <=> ADP + CTP (R00570, EC 2.7.4.6). Catalysed by nucleoside-diphosphate kinase: ndk.

[Adenine ribonucleotide degradation, AMP => Urate (module M00958, complete in this genome)]
1) AMP => IMP. Reaction R00181. No gene is listed for this step.
2) IMP => Inosine. IMP + H2O <=> Inosine + Orthophosphate (R01126, EC 3.1.3.5, 3.1.3.-). Catalysed by 5'-nucleotidase: AHML_10350, AHML_16965; 5'-nucleotidase: AHML_14075; 5'/3'-nucleotidase: surE (AHML_04210); 5'-nucleotidase / UDP-sugar diphosphatase: AHML_05380; GMP/IMP 5'-nucleotidase: AHML_02980.
3) From the substrate of step 1: AMP => Adenosine. AMP + H2O <=> Adenosine + Orthophosphate (R00183, EC 3.1.3.5). Catalysed by 5'-nucleotidase: AHML_10350, AHML_16965; 5'-nucleotidase: AHML_14075; 5'/3'-nucleotidase: surE; 5'-nucleotidase / UDP-sugar diphosphatase: AHML_05380.
4) Adenosine => Inosine. Adenosine + H2O <=> Inosine + Ammonia (R01560, EC 3.5.4.4). Catalysed by adenosine deaminase: AHML_01345; purine-nucleoside/S-methyl-5'-thioadenosine phosphorylase / adenosine deaminase: AHML_21455.
5) Inosine <=> Hypoxanthine. Inosine + Orthophosphate <=> Hypoxanthine + alpha-D-Ribose 1-phosphate (R01863, EC 2.4.2.1). Catalysed by purine-nucleoside phosphorylase: AHML_05130; purine-nucleoside phosphorylase: AHML_16245, deoD (AHML_19405); purine-nucleoside/S-methyl-5'-thioadenosine phosphorylase / adenosine deaminase: AHML_21455; purine/pyrimidine-nucleoside phosphorylase: AHML_12345.
6) Hypoxanthine => Xanthine. Hypoxanthine + NAD+ + H2O <=> Xanthine + NADH + H+ (R01768, EC 1.17.1.4). Catalysed by xanthine dehydrogenase molybdenum-binding subunit: AHML_12135; xanthine dehydrogenase FAD-binding subunit: AHML_12130; xanthine dehydrogenase iron-sulfur-binding subunit: AHML_12125.
7) Xanthine => Urate. Xanthine + NAD+ + H2O <=> Urate + NADH + H+ (R02103, EC 1.17.1.4). Catalysed by xanthine dehydrogenase molybdenum-binding subunit: AHML_12135; xanthine dehydrogenase FAD-binding subunit: AHML_12130; xanthine dehydrogenase iron-sulfur-binding subunit: AHML_12125.

[Adenine ribonucleotide biosynthesis, IMP => ADP,ATP (module M00049, complete in this genome)]
1) IMP => N6-(1,2-Dicarboxyethyl)-AMP. GTP + IMP + L-Aspartate <=> GDP + Orthophosphate + N6-(1,2-Dicarboxyethyl)-AMP (R01135, EC 6.3.4.4). Catalysed by adenylosuccinate synthase: AHML_16755.
2) N6-(1,2-Dicarboxyethyl)-AMP => AMP. N6-(1,2-Dicarboxyethyl)-AMP <=> Fumarate + AMP (R01083, EC 4.3.2.2). Catalysed by adenylosuccinate lyase: AHML_07645.
3) AMP <=> ADP. ATP + AMP <=> 2 ADP (R00127, EC 2.7.4.3). Catalysed by adenylate kinase: adk (AHML_13210).
4) ADP <=> ATP. ATP + NDP <=> ADP + Nucleoside triphosphate (R00331, EC 2.7.4.6). Catalysed by nucleoside-diphosphate kinase: ndk.

[Guanine ribonucleotide degradation, GMP => Urate (module M00959, complete in this genome)]
1) GMP => Guanosine. GMP + H2O <=> Guanosine + Orthophosphate (R01227, EC 3.1.3.5, 3.1.3.-). Catalysed by 5'-nucleotidase: AHML_10350, AHML_16965; 5'-nucleotidase: AHML_14075; 5'/3'-nucleotidase: surE; 5'-nucleotidase / UDP-sugar diphosphatase: AHML_05380; GMP/IMP 5'-nucleotidase: AHML_02980.
2) Guanosine <=> Guanine. Guanosine + Orthophosphate <=> Guanine + alpha-D-Ribose 1-phosphate (R02147, EC 2.4.2.1). Catalysed by purine-nucleoside phosphorylase: AHML_05130; purine-nucleoside phosphorylase: AHML_16245, deoD; purine-nucleoside/S-methyl-5'-thioadenosine phosphorylase / adenosine deaminase: AHML_21455; purine/pyrimidine-nucleoside phosphorylase: AHML_12345.
3) Guanine => Xanthine. Guanine + H2O <=> Xanthine + Ammonia (R01676, EC 3.5.4.3). Catalysed by guanine deaminase: AHML_08965, AHML_12145.
4) Xanthine => Urate. Reaction R02103 (AHML_12135, AHML_12130, AHML_12125), as in step 7 of module M00958.

[Further reactions]
* AMP => Adenine. AMP + H2O <=> Adenine + D-Ribose 5-phosphate (R00182, EC 3.2.2.4). Catalysed by pyrimidine/purine-5'-nucleotide nucleosidase: AHML_06150.
* Adenine <=> AMP. AMP + Diphosphate <=> Adenine + 5-Phospho-alpha-D-ribose 1-diphosphate (R00190, EC 2.4.2.7). Catalysed by adenine phosphoribosyltransferase: AHML_11875.
* Adenine => Hypoxanthine. Adenine + H2O <=> Hypoxanthine + Ammonia (R01244, EC 3.5.4.2). Catalysed by adenine deaminase: AHML_14070.
* Hypoxanthine => IMP. IMP + Diphosphate <=> Hypoxanthine + 5-Phospho-alpha-D-ribose 1-diphosphate (R01132, EC 2.4.2.8). Catalysed by hypoxanthine phosphoribosyltransferase: AHML_18775.
* GMP => IMP. IMP + Ammonia + NADP+ <=> GMP + NADPH + H+ (R01134, EC 1.7.1.7). Catalysed by GMP reductase: AHML_17275.
* dGTP => Deoxyguanosine. dGTP + H2O <=> Deoxyguanosine + Triphosphate (R01856, EC 3.1.5.1). Catalysed by dGTPase: dgt (AHML_04590).
* dGMP => Deoxyguanosine. dGMP + H2O <=> Deoxyguanosine + Orthophosphate (R01968, EC 3.1.3.5, 3.1.3.89). Catalysed by 5'-nucleotidase: AHML_10350, AHML_16965; 5'-nucleotidase: AHML_14075; 5'/3'-nucleotidase: surE; 5'-deoxynucleotidase: AHML_12865; 5'-nucleotidase / UDP-sugar diphosphatase: AHML_05380.
* Deoxyguanosine <=> Guanine. Deoxyguanosine + Orthophosphate <=> Guanine + 2-Deoxy-D-ribose 1-phosphate (R01969, EC 2.4.2.1). Catalysed by purine-nucleoside phosphorylase: AHML_05130; purine-nucleoside phosphorylase: AHML_16245, deoD.
* Guanine => GMP. GMP + Diphosphate <=> Guanine + 5-Phospho-alpha-D-ribose 1-diphosphate (R01229, EC 2.4.2.22, 2.4.2.8). Catalysed by hypoxanthine phosphoribosyltransferase: AHML_18775; xanthine phosphoribosyltransferase: AHML_18265.
* dGMP <=> dGDP. ATP + dGMP <=> ADP + dGDP (R02090, EC 2.7.4.8). Catalysed by guanylate kinase: AHML_00185.
* CMP => Cytosine. CMP + H2O <=> Cytosine + D-Ribose 5-phosphate (R00510, EC 3.2.2.10). Catalysed by pyrimidine/purine-5'-nucleotide nucleosidase: AHML_06150.
* Cytosine => Uracil. Cytosine + H2O <=> Uracil + Ammonia (R00974, EC 3.5.4.1). Catalysed by cytosine/creatinine deaminase: AHML_00435.
* Uracil => UMP. UMP + Diphosphate <=> Uracil + 5-Phospho-alpha-D-ribose 1-diphosphate (R00966, EC 2.4.2.9). Catalysed by uracil phosphoribosyltransferase: upp (AHML_15195).
* UMP => Uridine. UMP + H2O <=> Uridine + Orthophosphate (R00963, EC 3.1.3.5, 3.1.3.-). Catalysed by 5'-nucleotidase: AHML_10350, AHML_16965; 5'-nucleotidase: AHML_14075; 5'/3'-nucleotidase: surE; pyrimidine 5'-nucleotidase: AHML_11005; 5'-nucleotidase / UDP-sugar diphosphatase: AHML_05380.
* Uridine => UMP. ATP + Uridine <=> ADP + UMP (R00964, EC 2.7.1.48). Catalysed by uridine kinase: AHML_11760.
* UMP => Uracil. UMP + H2O <=> Uracil + D-Ribose 5-phosphate (R12955, EC 3.2.2.10). Catalysed by pyrimidine/purine-5'-nucleotide nucleosidase: AHML_06150.
* Uridine => UMP. GTP + Uridine <=> GDP + UMP (R00968, EC 2.7.1.48). Catalysed by uridine kinase: AHML_11760.
* Uridine => Uracil. Uridine + H2O <=> Uracil + D-Ribose (R01080, EC 3.2.2.3, 3.2.2.8). Catalysed by pyrimidine-specific ribonucleoside hydrolase: rihA (AHML_08155).
* Uridine <=> Uracil. Uridine + Orthophosphate <=> Uracil + alpha-D-Ribose 1-phosphate (R01876, EC 2.4.2.2, 2.4.2.3). Catalysed by uridine phosphorylase: AHML_08145, AHML_16990; purine/pyrimidine-nucleoside phosphorylase: AHML_12345.
* CMP => Cytidine. CMP + H2O <=> Cytidine + Orthophosphate (R00511, EC 3.1.3.5, 3.1.3.-). Catalysed by 5'-nucleotidase: AHML_10350, AHML_16965; 5'-nucleotidase: AHML_14075; 5'/3'-nucleotidase: surE; pyrimidine 5'-nucleotidase: AHML_11005; 5'-nucleotidase / UDP-sugar diphosphatase: AHML_05380.
* Cytidine => CMP. ATP + Cytidine <=> ADP + CMP (R00513, EC 2.7.1.48). Catalysed by uridine kinase: AHML_11760.
* CMP <=> CDP. ATP + CMP <=> ADP + CDP (R00512, EC 2.7.4.25). Catalysed by CMP/dCMP kinase: cmk (AHML_09940).
* Cytidine => CMP. GTP + Cytidine <=> GDP + CMP (R00517, EC 2.7.1.48). Catalysed by uridine kinase: AHML_11760.
* Cytidine => Uridine. Cytidine + H2O <=> Uridine + Ammonia (R01878, EC 3.5.4.5). Catalysed by cytidine deaminase: AHML_10245.
* Cytidine => Cytosine. Cytidine + H2O <=> Cytosine + D-Ribose (R02137, EC 3.2.2.8). Catalysed by pyrimidine-specific ribonucleoside hydrolase: rihA.
* Cytidine <=> Cytosine. Cytidine + Orthophosphate <=> Cytosine + alpha-D-Ribose 1-phosphate (R02296, EC 2.4.2.2). Catalysed by purine/pyrimidine-nucleoside phosphorylase: AHML_12345.
* dUMP => dUDP. ATP + dUMP <=> ADP + dUDP (R02098, EC 2.7.4.9). Catalysed by dTMP kinase: AHML_11655.
* dUMP => Deoxyuridine. dUMP + H2O <=> Deoxyuridine + Orthophosphate (R02102, EC 3.1.3.5, 3.1.3.89, 3.1.3.-). Catalysed by 5'-nucleotidase: AHML_10350, AHML_16965; 5'-nucleotidase: AHML_14075; 5'/3'-nucleotidase: surE; 5'-deoxynucleotidase: AHML_12865; pyrimidine 5'-nucleotidase: AHML_11005; 5'-nucleotidase / UDP-sugar diphosphatase: AHML_05380.
* Deoxyuridine => dUMP. ATP + Deoxyuridine <=> ADP + dUMP (R02099, EC 2.7.1.21). Catalysed by thymidine kinase: AHML_10010.
* dCMP => Deoxycytidine. dCMP + H2O <=> Deoxycytidine + Orthophosphate (R01664, EC 3.1.3.5, 3.1.3.89, 3.1.3.-). Catalysed by 5'-nucleotidase: AHML_10350, AHML_16965; 5'-nucleotidase: AHML_14075; 5'/3'-nucleotidase: surE; 5'-deoxynucleotidase: AHML_12865; pyrimidine 5'-nucleotidase: AHML_11005; 5'-nucleotidase / UDP-sugar diphosphatase: AHML_05380.
* dCMP <=> dCDP. ATP + dCMP <=> ADP + dCDP (R01665, EC 2.7.4.25). Catalysed by CMP/dCMP kinase: cmk.
* Deoxycytidine => Deoxyuridine. Deoxycytidine + H2O <=> Deoxyuridine + Ammonia (R02485, EC 3.5.4.5). Catalysed by cytidine deaminase: AHML_10245.
* dCTP => dUTP. dCTP + H2O <=> dUTP + Ammonia (R02325, EC 3.5.4.13). Catalysed by dCTP deaminase: dcd (AHML_11755).
* dTMP => Thymidine. dTMP + H2O <=> Thymidine + Orthophosphate (R01569, EC 3.1.3.5, 3.1.3.89, 3.1.3.-). Catalysed by 5'-nucleotidase: AHML_10350, AHML_16965; 5'-nucleotidase: AHML_14075; 5'/3'-nucleotidase: surE; 5'-deoxynucleotidase: AHML_12865; pyrimidine 5'-nucleotidase: AHML_11005; 5'-nucleotidase / UDP-sugar diphosphatase: AHML_05380.
* Thymidine => dTMP. ATP + Thymidine <=> ADP + dTMP (R01567, EC 2.7.1.21). Catalysed by thymidine kinase: AHML_10010.
* dTMP => Thymine. dTMP + H2O <=> Thymine + 2-Deoxy-D-ribose 1-phosphate (R12956, EC 3.2.2.10). Catalysed by pyrimidine/purine-5'-nucleotide nucleosidase: AHML_06150.
* Thymidine <=> Thymine. Thymidine + Orthophosphate <=> Thymine + 2-Deoxy-D-ribose 1-phosphate (R01570, EC 2.4.2.2, 2.4.2.4). Catalysed by thymidine phosphorylase: AHML_19415; purine/pyrimidine-nucleoside phosphorylase: AHML_12345.
* dTTP => dTMP. dTTP + H2O <=> dTMP + Diphosphate (R11323, EC 3.6.1.9, 3.6.1.-). Catalysed by nucleoside triphosphate diphosphatase: AHML_04175; nucleoside triphosphate pyrophosphatase: AHML_02000.
* Inosine <=> IMP. ATP + Inosine <=> ADP + IMP (R01131, EC 2.7.1.73). Catalysed by inosine kinase: AHML_13195.
* Adenosine <=> Adenine. Adenosine + Orthophosphate <=> Adenine + alpha-D-Ribose 1-phosphate (R01561, EC 2.4.2.1). Catalysed by purine-nucleoside phosphorylase: AHML_05130; purine-nucleoside phosphorylase: AHML_16245, deoD; purine-nucleoside/S-methyl-5'-thioadenosine phosphorylase / adenosine deaminase: AHML_21455; purine/pyrimidine-nucleoside phosphorylase: AHML_12345.
* Xanthine => Xanthosine 5'-phosphate. Xanthosine 5'-phosphate + Diphosphate <=> Xanthine + 5-Phospho-alpha-D-ribose 1-diphosphate (R02142, EC 2.4.2.22, 2.4.2.8). Catalysed by hypoxanthine phosphoribosyltransferase: AHML_18775; xanthine phosphoribosyltransferase: AHML_18265.
* Xanthosine 5'-phosphate => Xanthosine. Xanthosine 5'-phosphate + H2O <=> Xanthosine + Orthophosphate (R02719, EC 3.1.3.5). Catalysed by 5'-nucleotidase: AHML_10350, AHML_16965; 5'-nucleotidase: AHML_14075; 5'/3'-nucleotidase: surE; 5'-nucleotidase / UDP-sugar diphosphatase: AHML_05380.
* Xanthosine <=> Xanthine. Xanthosine + Orthophosphate <=> Xanthine + alpha-D-Ribose 1-phosphate (R02297, EC 2.4.2.1). Catalysed by purine-nucleoside phosphorylase: AHML_05130; purine-nucleoside phosphorylase: AHML_16245, deoD; purine/pyrimidine-nucleoside phosphorylase: AHML_12345.
* ATP => AMP. ATP + H2O <=> AMP + Diphosphate (R00087, EC 3.6.1.9). Catalysed by nucleoside triphosphate diphosphatase: AHML_04175.
* ATP => dATP. ATP + Formate <=> dATP + CO2 + H2O (R11634, EC 1.1.98.6). Catalysed by ribonucleoside-triphosphate reductase (formate): AHML_06520.
* GTP => GMP. GTP + H2O <=> GMP + Diphosphate (R00426, EC 3.6.1.9). Catalysed by nucleoside triphosphate diphosphatase: AHML_04175.
* GTP => dGTP. GTP + Formate <=> dGTP + CO2 + H2O (R11633, EC 1.1.98.6). Catalysed by ribonucleoside-triphosphate reductase (formate): AHML_06520.
* UTP => UMP. UTP + H2O <=> UMP + Diphosphate (R00662, EC 3.6.1.9, 3.6.1.-). Catalysed by nucleoside triphosphate diphosphatase: AHML_04175; nucleoside triphosphate pyrophosphatase: AHML_02000; UTP pyrophosphatase: AHML_10340.
* UTP => dUTP. UTP + Formate <=> dUTP + CO2 + H2O (R11635, EC 1.1.98.6). Catalysed by ribonucleoside-triphosphate reductase (formate): AHML_06520.
* CTP => CMP. CTP + H2O <=> CMP + Diphosphate (R00515, EC 3.6.1.9, 3.6.1.-). Catalysed by nucleoside triphosphate diphosphatase: AHML_04175; nucleoside triphosphate pyrophosphatase: AHML_02000.
* CTP => dCTP. CTP + Formate <=> dCTP + CO2 + H2O (R11636, EC 1.1.98.6). Catalysed by ribonucleoside-triphosphate reductase (formate): AHML_06520.
* Guanosine <=> GMP. ATP + Guanosine <=> ADP + GMP (R01228, EC 2.7.1.73). Catalysed by inosine kinase: AHML_13195.
* XTP => Xanthosine 5'-phosphate. XTP + H2O <=> Xanthosine 5'-phosphate + Diphosphate (R02720, EC 3.6.1.66). Catalysed by XTP/dITP diphosphohydrolase: AHML_04310.
* dIDP <=> dITP. ATP + dIDP <=> ADP + dITP (R03530, EC 2.7.4.6). Catalysed by nucleoside-diphosphate kinase: ndk.
* dITP => 2'-Deoxyinosine 5'-phosphate. dITP + H2O <=> 2'-Deoxyinosine 5'-phosphate + Diphosphate (R03531, EC 3.6.1.66). Catalysed by XTP/dITP diphosphohydrolase: AHML_04310.
* 2'-Deoxyinosine 5'-phosphate => Deoxyinosine. 2'-Deoxyinosine 5'-phosphate + H2O <=> Deoxyinosine + Orthophosphate (R12958, EC 3.1.3.5, 3.1.3.89). Catalysed by 5'-nucleotidase: AHML_10350, AHML_16965; 5'-nucleotidase: AHML_14075; 5'/3'-nucleotidase: surE; 5'-deoxynucleotidase: AHML_12865; 5'-nucleotidase / UDP-sugar diphosphatase: AHML_05380.
* Deoxyinosine <=> Hypoxanthine. Deoxyinosine + Orthophosphate <=> Hypoxanthine + 2-Deoxy-D-ribose 1-phosphate (R02748, EC 2.4.2.1). Catalysed by purine-nucleoside phosphorylase: AHML_05130; purine-nucleoside phosphorylase: AHML_16245, deoD.
* IDP <=> ITP. ATP + IDP <=> ADP + ITP (R00722, EC 2.7.4.6). Catalysed by nucleoside-diphosphate kinase: ndk.
* dAMP <=> dADP. ATP + dAMP <=> ADP + dADP (R01547, EC 2.7.4.3). Catalysed by adenylate kinase: adk.
* dAMP => Deoxyadenosine. dAMP + H2O <=> Deoxyadenosine + Orthophosphate (R02088, EC 3.1.3.5, 3.1.3.89). Catalysed by 5'-nucleotidase: AHML_10350, AHML_16965; 5'-nucleotidase: AHML_14075; 5'/3'-nucleotidase: surE; 5'-deoxynucleotidase: AHML_12865; 5'-nucleotidase / UDP-sugar diphosphatase: AHML_05380.
* Deoxyadenosine => Deoxyinosine. Deoxyadenosine + H2O <=> Deoxyinosine + Ammonia (R02556, EC 3.5.4.4). Catalysed by adenosine deaminase: AHML_01345.
* Deoxyadenosine <=> Adenine. Deoxyadenosine + Orthophosphate <=> Adenine + 2-Deoxy-D-ribose 1-phosphate (R02557, EC 2.4.2.1). Catalysed by purine-nucleoside phosphorylase: AHML_05130; purine-nucleoside phosphorylase: AHML_16245, deoD.

[Modules complete in this genome]
* Adenine ribonucleotide biosynthesis, IMP => ADP,ATP (M00049)
* Guanine ribonucleotide biosynthesis, IMP => GDP,GTP (M00050)
* Pyrimidine ribonucleotide biosynthesis, UMP => UDP/UTP,CDP/CTP (M00052)
* Deoxyribonucleotide biosynthesis, ADP/GDP/CDP/UDP => dATP/dGTP/dCTP/dUTP (M00053)
* Pyrimidine deoxyribonucleotide biosynthesis, UDP => dTTP (M00938)
* Guanine ribonucleotide degradation, GMP => Urate (M00959)
* Adenine ribonucleotide degradation, AMP => Urate (M00958)
